# Cardiolipin Biosynthesis CL(14:0/22:5(7Z,10Z,13Z,16Z,19Z)/22:6(4Z,7Z,10Z,13Z,16Z,19Z)/18:0) (PW304991)

Organism: Mus musculus
Category: Metabolic
Propagated by homology from PW223014

## Reactions among these elements
1. Dihydroxyacetone phosphate + NADH => Glycerol 3-phosphate + NAD; catalyst: Glycerol-3-phosphate dehydrogenase [NAD(+)], cytoplasmic (Gpd1)
2. CDP-DG(14:0/18:1(9Z)) + Glycerol 3-phosphate => PGP(14:0/18:1(9Z)) + Cytidine monophosphate; catalyst: CDP-diacylglycerol--glycerol-3-phosphate 3-phosphatidyltransferase, mitochondrial
3. Tetradecanoyl-CoA  + Glycerol 3-phosphate => Coenzyme A + LysoPA(14:0/0:0); catalyst: Glycerol-3-phosphate acyltransferase (Gpam), glycerol-3-phosphate acyltransferase
4. LysoPA(14:0/0:0) + Oleoyl-CoA => Coenzyme A + PA(14:0/18:1(9Z)); catalyst: 1-Acyl-sn-glycerol-3-phosphate acyltransferase epsilon

## Proteins
Glycerol-3-phosphate dehydrogenase [NAD(+)], cytoplasmic (Gpd1, P13707); Glycerol-3-phosphate dehydrogenase [NAD(+)], cytoplasmic (Gpd1, Q5DTS5); 1-Acyl-sn-glycerol-3-phosphate acyltransferase epsilon (Agpat5, Q9D1E8); 1-acyl-sn-glycerol-3-phosphate acyltransferase epsilon (Agpat5, Q8CGN6); Phosphatidate cytidylyltransferase 2 (Cds2, Q99L43); Phosphatidate cytidylyltransferase 2 (Cds2, Q6NSU1); CDP-diacylglycerol--glycerol-3-phosphate 3-phosphatidyltransferase, mitochondrial (Pgs1, Q8BHF7); CDP-diacylglycerol--glycerol-3-phosphate 3-phosphatidyltransferase, mitochondrial (Pgs1, Q8R4R7); Phosphatidylglycerophosphatase and protein-tyrosine phosphatase 1 (Ptpmt1, Q66GT5); Phosphatidylglycerophosphatase and protein-tyrosine phosphatase 1 (Ptpmt1, Q9D622); Glycerol-3-phosphate acyltransferase; Cardiolipin synthase

## Genes in the diagram
Gpam, Crls1

## Metabolites
CDP-DG(14:0/18:1(9Z)); Coenzyme A; Cytidine monophosphate; Cytidine triphosphate; Dihydroxyacetone phosphate; Glycerol 3-phosphate; Hydrogen Ion; LysoPA(14:0/0:0); NAD; NADH; Oleoyl-CoA; PA(14:0/18:1(9Z)); PG(16:0/16:0); PGP(14:0/18:1(9Z)); Phosphate; Pyrophosphate; Tetradecanoyl-CoA ; Water

## Summary
Cardiolipin (CL) is an important component of the inner mitochondrial membrane where it constitutes about 20% of the total lipid composition. It is essential for the optimal function of numerous enzymes that are involved in mitochondrial energy metabolism (Wikipedia). Cardiolipin biosynthesis occurs mainly in the mitochondria, but there also exists an alternative synthesis route for CDP-diacylglycerol that takes place in the endoplasmic reticulum. This second route may supplement this pathway. All membrane-localized enzymes are coloured dark green in the image. First, dihydroxyacetone phosphate (or glycerone phosphate) from glycolysis is used by the cytosolic enzyme glycerol-3-phosphate dehydrogenase [NAD(+)] to synthesize sn-glycerol 3-phosphate. Second, the mitochondrial outer membrane enzyme glycerol-3-phosphate acyltransferase esterifies an acyl-group to the sn-1 position of sn-glycerol 3-phosphate to form 1-acyl-sn-glycerol 3-phosphate (lysophosphatidic acid or LPA). Third, the enzyme 1-acyl-sn-glycerol-3-phosphate acyltransferase converts LPA into phosphatidic acid (PA or 1,2-diacyl-sn-glycerol 3-phosphate) by esterifying an acyl-group to the sn-2 position of the glycerol backbone. PA is then transferred to the inner mitochondrial membrane to continue cardiolipin synthesis. Fourth, magnesium-dependent phosphatidate cytidylyltransferase catalyzes the conversion of PA into CDP-diacylglycerol. Fifth, CDP-diacylglycerol--glycerol-3-phosphate 3-phosphatidyltransferase synthesizes phosphatidylglycerophosphate (PGP). Sixth, phosphatidylglycerophosphatase and protein-tyrosine phosphatase dephosphorylates PGP to form phosphatidylglycerol (PG). Last, cardiolipin synthase catalyzes the synthesis of cardiolipin by transferring a phosphatidyl group from a second CDP-diacylglycerol to PG. It requires a divalent metal cation cofactor.